One subsystem of 1244529.3 (emmamglass/PATHGENN), a genome-scale metabolic model of Campylobacter fetus subsp. testudinum Sp3: 3 reactions and 1 gene.
The model file names no subsystems; reactions are grouped by the subsystem or pathway that their identifiers have in BiGG, VMH, KEGG or MetaCyc, so a group may be only a fragment of its pathway.
Gene identifiers with a prefix, such as xba:C7S18_18470, appear to be sequence matches in KEGG and can belong to other species.

reaction | equation | compartment | EC | gene rule | PMID
Dienelactone Hydrolase | 2-Chloro-5-methyl-cis-dienelactone + H2O <=> 2-Chloro-5-methylmaleylacetate + H+ | cytosol | 3.1.1.45 | xba:C7S18_18470 | -
Dienelactone Hydrolase | 3-Chloro-2-methylmaleylacetate + H+ => 3-Chloro-2-methyldienelactone + H2O | cytosol | 3.1.1.45 | xba:C7S18_18470 | -
4-Hydroxybenzaldehyde:NADP+ oxidoreductase | p-Hydroxybenzaldehyde + H2O + NADP => NADPH + 2 H+ + 4-Hydroxybenzoate | cytosol | 1.2.1.7 | - | -

Subsystem: Toluene degradation